One subsystem of EMBL GEMs Corynebacterium glucuronolyticum DSM 44120, a genome-scale metabolic model of Corynebacterium glucuronolyticum DSM 44120: 3 reactions and 4 genes.
The model file names no subsystems; reactions are grouped by the subsystem or pathway that their identifiers have in BiGG, VMH, KEGG or MetaCyc, so a group may be only a fragment of its pathway.

reaction | equation | compartment | EC | gene rule | PMID
Inorganic diphosphatase | H2O + Diphosphate => H+ + 2 Phosphate | cytosol | 3.6.1.1 | CGLUCO_RS11210 [WP_005393598_1] or CGLUCO_RS01880 [WP_081446531_1] or CGLUCO_RS04395 [WP_084035898_1] | -
Inorganic triphosphatase | H2O + Inorganic triphosphate => H+ + Phosphate + Diphosphate | cytosol | 3.6.1.25 | CGLUCO_RS01880 [WP_081446531_1] | -
Phosphoenolpyruvate carboxykinase | ATP + Oxaloacetate => ADP + CO2 + Phosphoenolpyruvate | cytosol | 4.1.1.49 | CGLUCO_RS12060 [WP_084036457_1] | -

Genes: CGLUCO_RS11210, CGLUCO_RS01880, CGLUCO_RS04395, CGLUCO_RS12060

Subsystem: Anaplerotic Reactions